Escherichia coli str. K-12 substr. MG1655 (brsynth/rpExtractSink): metacyc:pyruvate fermentation to butanol I
Organism: Escherichia coli K-12
4 reactions and 5 genes.
The model file names no subsystems; reactions are grouped by the subsystem or pathway that their identifiers have in BiGG, VMH, KEGG or MetaCyc, so a group may be only a fragment of its pathway.

1. R2460D271, EC 4.2.1.150, 4.2.1.17, 4.2.1.55
   H2O + (2E)-butenoyl-CoA ⇌ (3S)-hydroxybutanoyl-CoA  (cytoplasm)
   Genes: FADB_ECOLI or FADJ_ECOLI

2. RDE884053, EC 1.1.1.35
   (3S)-hydroxybutanoyl-CoA + NAD(+) → H(+) + NADH + acetoacetyl-CoA  (cytoplasm)
   Genes: FADB_ECOLI or FADJ_ECOLI

3. R43732CB3_1, EC 2.3.1.9
   CoA + acetoacetyl-CoA ⇌ 2 acetyl-CoA  (cytoplasm)
   Genes: ATOB_ECOLI

4. R43732CB3_2, EC 2.3.1.9
   CoA + acetoacetyl-CoA → 2 acetyl-CoA  (cytoplasm)
   Genes: FADA_ECOLI or FADI_ECOLI